A KEGG organism pathway
Organism: Streptococcus anginosus C1051 (Prokaryotes > Bacteria > Bacilli > Streptococcus)
Projected from a reference pathway through KEGG orthologs, so not all of it need apply to this organism.

[Genes]
* rgpG (SAIN_0336): putative glycosyl transferase N-acetylglucosaminyltransferase [K02851; EC 2.7.8.33, 2.7.8.35]
* cysE (SAIN_1518): serine O-acetyltransferase [K00640; EC 2.3.1.30]

Name of this pathway: Exopolysaccharide biosynthesis - Streptococcus anginosus C1051
KEGG pathway sang00543
Class: Metabolism > Glycan biosynthesis and metabolism
